Phenylalanine metabolism in an organism or community that the file does not name
Subsystem of SRR9219953.asm1 (Gibbons-Lab/2021_microbiome_course_data), a genome-scale metabolic model of an organism or community that the file does not name. It holds 3 reactions and 3 genes.
The model file names no subsystems; reactions are grouped by the subsystem or pathway that their identifiers have in BiGG, VMH, KEGG or MetaCyc, so a group may be only a fragment of its pathway.

- H2O + O2 + Phenethylamine → Hydrogen peroxide + Ammonium + Phenylacetaldehyde in the cytosol. Phenethylamine oxidase (EC 1.4.3.21, 1.4.3.22, 1.4.3.4, 1.4.3.6), no gene assigned.
- FAD + H2O + D-phenylalanine + 2 H+ → FADH2 + Ammonium + Phenylpyruvate in the cytosol. D Amino acid dehydrogenase  phe D, encoded by k141_95_345.
- O2 + Phenylpyruvate → 2-Hydroxyphenylacetate + CO2 in the cytosol. Phenylpyruvate:oxygen oxidoreductase (hydroxylating,decarboxylating) (EC 1.13.11.27), encoded by k141_104_44 or k141_84_105.